PWY-8148 in an organism or community that the file does not name
Subsystem of TRUNC_050 (petemeng/metagenomics-best-practices), a genome-scale metabolic model of an organism or community that the file does not name. It holds 6 reactions and 1 gene.

reaction | equation | compartment | EC | gene rule | PMID
rxn00077_c0: ATP:NAD+ 2'-phosphotransferase | ATP + NAD -> H+ + ADP + NADP | cytosol | 2.7.1.23 | TRUNC_050__k141_50134_44 | -
rxn10056_c0: NAD kinase (GTP) | NAD + GTP -> H+ + NADP + GDP | cytosol | 2.7.1.23 | TRUNC_050__k141_50134_44 | -
rxn10057_c0: NAD kinase (dATP) | NAD + dATP -> H+ + NADP + dADP | cytosol | 2.7.1.23 | TRUNC_050__k141_50134_44 | -
rxn10058_c0: NAD kinase (dGTP) | NAD + dGTP -> H+ + NADP + dGDP | cytosol | 2.7.1.23 | TRUNC_050__k141_50134_44 | -
rxn10059_c0: NAD kinase (dCTP) | NAD + dCTP -> H+ + NADP + dCDP | cytosol | 2.7.1.23 | TRUNC_050__k141_50134_44 | -
rxn10060_c0: NAD kinase (dTTP) | NAD + TTP -> H+ + NADP + dTDP | cytosol | 2.7.1.23 | TRUNC_050__k141_50134_44 | -